O-Antigen nucleotide sugar biosynthesis - Chlamydia trachomatis G/9768
KEGG pathway ctw00541
Organism: Chlamydia trachomatis G/9768 (Prokaryotes > Bacteria > Chlamydiota > Chlamydia)
Derived from the reference map by orthology, which does not show that the pathway is active here.
Class: Metabolism > Glycan biosynthesis and metabolism

CMP-KDO biosynthesis, ribulose-5P => CMP-KDO (module M00063, partly present)
1. D-Ribulose 5-phosphate <=> D-Arabinose 5-phosphate. D-Arabinose 5-phosphate <=> D-Ribulose 5-phosphate (R01530, EC 5.3.1.13). Catalysed by arabinose-5-phosphate isomerase: G9768_02060.
2. D-Arabinose 5-phosphate => 3-Deoxy-D-manno-octulosonate 8-phosphate. 3-Deoxy-D-manno-octulosonate 8-phosphate + Orthophosphate <=> Phosphoenolpyruvate + D-Arabinose 5-phosphate + H2O (R03254, EC 2.5.1.55). Catalysed by 2-dehydro-3-deoxyphosphooctonate aldolase (KDO 8-P synthase): G9768_03450.
3. 3-Deoxy-D-manno-octulosonate 8-phosphate => 3-Deoxy-D-manno-octulosonate. Reaction R03350. No gene is listed for this step.
4. 3-Deoxy-D-manno-octulosonate => CMP-3-deoxy-D-manno-octulosonate. CTP + 3-Deoxy-D-manno-octulosonate <=> Diphosphate + CMP-3-deoxy-D-manno-octulosonate (R03351, EC 2.7.7.38). Catalysed by 3-deoxy-manno-octulosonate cytidylyltransferase (CMP-KDO synthetase): G9768_00940.

Further reactions
N-Acetyl-alpha-D-glucosamine 1-phosphate => UDP-N-acetyl-alpha-D-glucosamine. UTP + N-Acetyl-alpha-D-glucosamine 1-phosphate <=> Diphosphate + UDP-N-acetyl-alpha-D-glucosamine (R00416, EC 2.7.7.23). Catalysed by UDP-N-acetylglucosamine/UDP-N-acetylgalactosamine diphosphorylase: G9768_03785.
